filtered-Reactions.tbl (DriesClose/Validation-PaRMMoSaHN): resorcinol degradation
Organism: an organism or community that the file does not name
3 reactions and 4 genes.

1. 3-oxoadipate:NAD+ oxidoreductase (rxn02141_c0), EC 1.3.1.32
   H+ + NADH + Maleylacetate => NAD + 3-Oxoadipate  (cytosol)
   Genes: HFBJIN_04055 or HFBJIN_11770 or HFBJIN_13430 or HFBJIN_25270
   KEGG R02988; MetaNetX MNXR107871

2. 3-oxoadipate:NADP+ oxidoreductase (rxn02142_c0), EC 1.3.1.32
   H+ + NADPH + Maleylacetate => NADP + 3-Oxoadipate  (cytosol)
   Genes: HFBJIN_04055 or HFBJIN_11770 or HFBJIN_13430 or HFBJIN_25270
   KEGG R02989; MetaNetX MNXR107872

3. maleylacetate reductase (rxn16086_c0), EC 1.3.1.32
   H+ + NADH + 5-Methylmaleylacetate => NAD + 2-Methyl-3-oxoadipate  (cytosol)
   Genes: HFBJIN_04055 or HFBJIN_11770 or HFBJIN_13430 or HFBJIN_25270

Genes: HFBJIN_04055, HFBJIN_11770, HFBJIN_13430, HFBJIN_25270